One subsystem of AGORA2 Lactobacillus gasseri SV 16A US, a genome-scale metabolic model of Lactobacillus gasseri SV 16A US, version 2.01: 4 reactions and 9 genes.
Reactions are grouped by the subsystem they have in other AGORA2 strains.

- Adenine + 5-Phospho-alpha-D-ribose 1-diphosphate → AMP + Diphosphate in the cytoplasm. Adenine Phosphoribosyltransferase (EC 2.4.2.7, 2.4.2.8), encoded by HMPREF5175_RS01340 or WP_003647467.1.
- Guanine + 5-Phospho-alpha-D-ribose 1-diphosphate → GMP + Diphosphate in the cytoplasm. Guanine Phosphoribosyltransferase (EC 2.4.2.22, 2.4.2.7, 2.4.2.8), encoded by HMPREF5175_RS00605 or HMPREF5175_RS00105.
- Hypoxanthine + 5-Phospho-alpha-D-ribose 1-diphosphate → IMP + Diphosphate in the cytoplasm. Hypoxanthine Phosphoribosyltransferase (Hypoxanthine) (EC 2.4.2.8), encoded by HMPREF5175_RS00605 or HMPREF5175_RS00105.
- 5-Phospho-alpha-D-ribose 1-diphosphate + uracil → Diphosphate + UMP in the cytoplasm. uracil phosphoribosyltransferase (EC 2.4.2.9), encoded by (HMPREF5175_RS02645 or HMPREF5175_RS02670) and (WP_003647066.1 or HMPREF5175_RS02670 or HMPREF5175_RS03430 or WP_003650565.1 or HMPREF5175_RS02645).

Genes: HMPREF5175_RS01340, WP_003647467.1, HMPREF5175_RS00605, HMPREF5175_RS00105, HMPREF5175_RS02645, HMPREF5175_RS02670, WP_003647066.1, HMPREF5175_RS03430, WP_003650565.1

Subsystem: Nucleotide salvage pathway